A KEGG organism pathway
Organism: Brucella abortus BER (Prokaryotes > Bacteria > Alphaproteobacteria > Brucella)
Derived from the reference map by orthology, which does not show that the pathway is active here.

[Reaction sequence 1]
(1) ADP => dADP. dADP + Thioredoxin disulfide + H2O <=> Thioredoxin + ADP (R02017, EC 1.17.4.1). Catalysed by ribonucleoside-diphosphate reductase alpha chain: DK51_2324, DK51_427; ribonucleoside-diphosphate reductase beta chain: DK51_2323.
(2) dADP <=> dATP. ATP + dADP <=> ADP + dATP (R01137, EC 2.7.4.6). Catalysed by nucleoside-diphosphate kinase: DK51_757.
(3) New starting compound: GDP => dGDP. dGDP + Thioredoxin disulfide + H2O <=> GDP + Thioredoxin (R02019, EC 1.17.4.1). Catalysed by ribonucleoside-diphosphate reductase alpha chain: DK51_2324, DK51_427; ribonucleoside-diphosphate reductase beta chain: DK51_2323.
(4) dGDP <=> dGTP. ATP + dGDP <=> ADP + dGTP (R01857, EC 2.7.4.6). Catalysed by nucleoside-diphosphate kinase: DK51_757.
(5) New starting compound: CDP => dCDP. dCDP + Thioredoxin disulfide + H2O <=> Thioredoxin + CDP (R02024, EC 1.17.4.1). Catalysed by ribonucleoside-diphosphate reductase alpha chain: DK51_2324, DK51_427; ribonucleoside-diphosphate reductase beta chain: DK51_2323.
(6) dCDP <=> dCTP. ATP + dCDP <=> ADP + dCTP (R02326, EC 2.7.4.6). Catalysed by nucleoside-diphosphate kinase: DK51_757.
(7) New starting compound: UDP <=> dUDP. dUDP + Thioredoxin disulfide + H2O <=> Thioredoxin + UDP (R02018, EC 1.17.4.1). Catalysed by ribonucleoside-diphosphate reductase alpha chain: DK51_2324, DK51_427; ribonucleoside-diphosphate reductase beta chain: DK51_2323.
(8) dUDP <=> dUTP. ATP + dUDP <=> ADP + dUTP (R02331, EC 2.7.4.6). Catalysed by nucleoside-diphosphate kinase: DK51_757.

[Reaction sequence 2]
(1) UDP <=> dUDP. Reaction R02018 (DK51_2324, DK51_427, DK51_2323), as in step 7 of reaction sequence 1.
(2) dUDP <=> dUTP. Reaction R02331 (DK51_757), as in step 8 of reaction sequence 1.
(3) dUTP => dUMP. dUTP + H2O <=> dUMP + Diphosphate (R02100, EC 3.6.1.23). Catalysed by dUTP diphosphatase: dut (DK51_1917).
(4) dUMP => dTMP. dUMP + 5,10-Methylenetetrahydrofolate <=> Dihydrofolate + dTMP (R02101, EC 2.1.1.45). Catalysed by thymidylate synthase: thyA (DK51_91).
(5) dTMP => dTDP. ATP + dTMP <=> ADP + dTDP (R02094, EC 2.7.4.9). Catalysed by dTMP kinase: tmk (DK51_475).
(6) dTDP <=> dTTP. ATP + dTDP <=> ADP + dTTP (R02093, EC 2.7.4.6). Catalysed by nucleoside-diphosphate kinase: DK51_757.

[Reaction sequence 3]
(1) IMP => Xanthosine 5'-phosphate. IMP + NAD+ + H2O <=> Xanthosine 5'-phosphate + NADH + H+ (R01130, EC 1.1.1.205). Catalysed by IMP dehydrogenase: guaB (DK51_2294).
(2) Xanthosine 5'-phosphate => GMP. ATP + Xanthosine 5'-phosphate + Ammonia <=> AMP + Diphosphate + GMP (R01230, EC 6.3.5.2). Catalysed by GMP synthase (glutamine-hydrolysing): guaA (DK51_2285). Alternatively: ATP + Xanthosine 5'-phosphate + L-Glutamine + H2O <=> AMP + Diphosphate + GMP + L-Glutamate (R01231, EC 6.3.5.2). Catalysed by GMP synthase (glutamine-hydrolysing): guaA.
(3) GMP <=> GDP. ATP + GMP <=> ADP + GDP (R00332, EC 2.7.4.8). Catalysed by guanylate kinase: gmk (DK51_976).
(4) GDP <=> GTP. ATP + GDP <=> ADP + GTP (R00330, EC 2.7.4.6). Catalysed by nucleoside-diphosphate kinase: DK51_757.

[Reaction sequence 4]
(1) UMP <=> UDP. ATP + UMP <=> ADP + UDP (R00158, EC 2.7.4.22). Catalysed by uridylate kinase: pyrH (DK51_311).
(2) UDP <=> UTP. ATP + UDP <=> ADP + UTP (R00156, EC 2.7.4.6). Catalysed by nucleoside-diphosphate kinase: DK51_757.
(3) UTP => CTP. ATP + UTP + Ammonia <=> ADP + Orthophosphate + CTP (R00571, EC 6.3.4.2). Catalysed by CTP synthase: pyrG (DK51_334). Alternatively: ATP + UTP + L-Glutamine + H2O <=> ADP + Orthophosphate + CTP + L-Glutamate (R00573, EC 6.3.4.2). Catalysed by CTP synthase: pyrG.
(4) CTP <=> CDP. ATP + CDP <=> ADP + CTP (R00570, EC 2.7.4.6). Catalysed by nucleoside-diphosphate kinase: DK51_757.

[Reaction sequence 5 (genes listed for only part of it)]
(1) AMP => IMP. Reaction R00181. No gene is listed for this step.
(2) IMP => Inosine. IMP + H2O <=> Inosine + Orthophosphate (R01126, EC 3.1.3.5). Catalysed by 5'/3'-nucleotidase: surE (DK51_578).
(3) From the substrate of step 1: AMP => Adenosine. AMP + H2O <=> Adenosine + Orthophosphate (R00183, EC 3.1.3.5). Catalysed by 5'/3'-nucleotidase: surE.
(4) Adenosine => Inosine. Adenosine + H2O <=> Inosine + Ammonia (R01560, EC 3.5.4.4). Catalysed by purine-nucleoside/S-methyl-5'-thioadenosine phosphorylase / adenosine deaminase: DK51_2055.
(5) Inosine <=> Hypoxanthine. Inosine + Orthophosphate <=> Hypoxanthine + alpha-D-Ribose 1-phosphate (R01863, EC 2.4.2.1). Catalysed by purine-nucleoside/S-methyl-5'-thioadenosine phosphorylase / adenosine deaminase: DK51_2055.
(6) Hypoxanthine => Xanthine. Hypoxanthine + NAD+ + H2O <=> Xanthine + NADH + H+ (R01768, EC 1.17.1.4). Catalysed by xanthine dehydrogenase small subunit: xdhA (DK51_1080); xanthine dehydrogenase large subunit: xdhB (DK51_1079).
(7) Xanthine => Urate. Xanthine + NAD+ + H2O <=> Urate + NADH + H+ (R02103, EC 1.17.1.4). Catalysed by xanthine dehydrogenase small subunit: xdhA; xanthine dehydrogenase large subunit: xdhB.

[Reaction sequence 6]
(1) IMP => N6-(1,2-Dicarboxyethyl)-AMP. GTP + IMP + L-Aspartate <=> GDP + Orthophosphate + N6-(1,2-Dicarboxyethyl)-AMP (R01135, EC 6.3.4.4). Catalysed by adenylosuccinate synthase: purA (DK51_1910).
(2) N6-(1,2-Dicarboxyethyl)-AMP => AMP. N6-(1,2-Dicarboxyethyl)-AMP <=> Fumarate + AMP (R01083, EC 4.3.2.2). Catalysed by adenylosuccinate lyase: purB (DK51_613).
(3) AMP <=> ADP. ATP + AMP <=> 2 ADP (R00127, EC 2.7.4.3). Catalysed by adenylate kinase: DK51_264, DK51_728.
(4) ADP <=> ATP. ATP + NDP <=> ADP + Nucleoside triphosphate (R00331, EC 2.7.4.6). Catalysed by nucleoside-diphosphate kinase: DK51_757.

[Reaction sequence 7]
(1) GMP => Guanosine. GMP + H2O <=> Guanosine + Orthophosphate (R01227, EC 3.1.3.5). Catalysed by 5'/3'-nucleotidase: surE.
(2) Guanosine <=> Guanine. Guanosine + Orthophosphate <=> Guanine + alpha-D-Ribose 1-phosphate (R02147, EC 2.4.2.1). Catalysed by purine-nucleoside/S-methyl-5'-thioadenosine phosphorylase / adenosine deaminase: DK51_2055.
(3) Guanine => Xanthine. Guanine + H2O <=> Xanthine + Ammonia (R01676, EC 3.5.4.3). Catalysed by guanine deaminase: guaD (DK51_1075).
(4) Xanthine => Urate. Reaction R02103 (xdhA, xdhB), as in step 7 of reaction sequence 5.

[Further reactions]
  AMP => Adenine. AMP + H2O <=> Adenine + D-Ribose 5-phosphate (R00182, EC 3.2.2.4). Catalysed by AMP nucleosidase: amn (DK51_820).
  Adenine <=> AMP. AMP + Diphosphate <=> Adenine + 5-Phospho-alpha-D-ribose 1-diphosphate (R00190, EC 2.4.2.7). Catalysed by adenine phosphoribosyltransferase: apt (DK51_2045).
  Adenine => Hypoxanthine. Adenine + H2O <=> Hypoxanthine + Ammonia (R01244, EC 3.5.4.2). Catalysed by adenine deaminase: ade (DK51_3148).
  Hypoxanthine => IMP. IMP + Diphosphate <=> Hypoxanthine + 5-Phospho-alpha-D-ribose 1-diphosphate (R01132, EC 2.4.2.8). Catalysed by hypoxanthine phosphoribosyltransferase: hpt (DK51_1636).
  dGTP => Deoxyguanosine. dGTP + H2O <=> Deoxyguanosine + Triphosphate (R01856, EC 3.1.5.1). Catalysed by dGTPase: dgt (DK51_588).
  dGMP => Deoxyguanosine. dGMP + H2O <=> Deoxyguanosine + Orthophosphate (R01968, EC 3.1.3.5, 3.1.3.89). Catalysed by 5'/3'-nucleotidase: surE; 5'-nucleotidase: DK51_784.
  Guanine => GMP. GMP + Diphosphate <=> Guanine + 5-Phospho-alpha-D-ribose 1-diphosphate (R01229, EC 2.4.2.22, 2.4.2.8). Catalysed by hypoxanthine phosphoribosyltransferase: hpt; xanthine phosphoribosyltransferase: DK51_425.
  dGMP <=> dGDP. ATP + dGMP <=> ADP + dGDP (R02090, EC 2.7.4.8). Catalysed by guanylate kinase: gmk.
  Uracil => UMP. UMP + Diphosphate <=> Uracil + 5-Phospho-alpha-D-ribose 1-diphosphate (R00966, EC 2.4.2.9). Catalysed by uracil phosphoribosyltransferase: upp (DK51_2756).
  UMP => Uridine. UMP + H2O <=> Uridine + Orthophosphate (R00963, EC 3.1.3.5). Catalysed by 5'/3'-nucleotidase: surE.
  CMP => Cytidine. CMP + H2O <=> Cytidine + Orthophosphate (R00511, EC 3.1.3.5). Catalysed by 5'/3'-nucleotidase: surE.
  CMP <=> CDP. ATP + CMP <=> ADP + CDP (R00512, EC 2.7.4.25). Catalysed by CMP/dCMP kinase: cmk (DK51_1419).
  dUMP => dUDP. ATP + dUMP <=> ADP + dUDP (R02098, EC 2.7.4.9). Catalysed by dTMP kinase: tmk.
  dUMP => Deoxyuridine. dUMP + H2O <=> Deoxyuridine + Orthophosphate (R02102, EC 3.1.3.5, 3.1.3.89). Catalysed by 5'/3'-nucleotidase: surE; 5'-nucleotidase: DK51_784.
  dCMP => Deoxycytidine. dCMP + H2O <=> Deoxycytidine + Orthophosphate (R01664, EC 3.1.3.5, 3.1.3.89). Catalysed by 5'/3'-nucleotidase: surE; 5'-nucleotidase: DK51_784.
  dCMP <=> dCDP. ATP + dCMP <=> ADP + dCDP (R01665, EC 2.7.4.25). Catalysed by CMP/dCMP kinase: cmk.
  dCTP => dUTP. dCTP + H2O <=> dUTP + Ammonia (R02325, EC 3.5.4.13). Catalysed by dCTP deaminase: DK51_1120.
  dTMP => Thymidine. dTMP + H2O <=> Thymidine + Orthophosphate (R01569, EC 3.1.3.5, 3.1.3.89). Catalysed by 5'/3'-nucleotidase: surE; 5'-nucleotidase: DK51_784.
  dTTP => dTMP. dTTP + H2O <=> dTMP + Diphosphate (R11323, EC 3.6.1.9, 3.6.1.-). Catalysed by nucleoside triphosphate diphosphatase: DK51_402; nucleoside triphosphate pyrophosphatase: maf (DK51_1175), maf (DK51_1554).
  Adenosine <=> Adenine. Adenosine + Orthophosphate <=> Adenine + alpha-D-Ribose 1-phosphate (R01561, EC 2.4.2.1). Catalysed by purine-nucleoside/S-methyl-5'-thioadenosine phosphorylase / adenosine deaminase: DK51_2055.
  Xanthine => Xanthosine 5'-phosphate. Xanthosine 5'-phosphate + Diphosphate <=> Xanthine + 5-Phospho-alpha-D-ribose 1-diphosphate (R02142, EC 2.4.2.22, 2.4.2.8). Catalysed by hypoxanthine phosphoribosyltransferase: hpt; xanthine phosphoribosyltransferase: DK51_425.
  Xanthosine 5'-phosphate => Xanthosine. Xanthosine 5'-phosphate + H2O <=> Xanthosine + Orthophosphate (R02719, EC 3.1.3.5). Catalysed by 5'/3'-nucleotidase: surE.
  ATP => AMP. ATP + H2O <=> AMP + Diphosphate (R00087, EC 3.6.1.9). Catalysed by nucleoside triphosphate diphosphatase: DK51_402.
  GTP => GMP. GTP + H2O <=> GMP + Diphosphate (R00426, EC 3.6.1.9). Catalysed by nucleoside triphosphate diphosphatase: DK51_402.
  UTP => UMP. UTP + H2O <=> UMP + Diphosphate (R00662, EC 3.6.1.9, 3.6.1.-). Catalysed by nucleoside triphosphate diphosphatase: DK51_402; nucleoside triphosphate pyrophosphatase: maf.
  CTP => CMP. CTP + H2O <=> CMP + Diphosphate (R00515, EC 3.6.1.9, 3.6.1.-). Catalysed by nucleoside triphosphate diphosphatase: DK51_402; nucleoside triphosphate pyrophosphatase: maf.
  XTP => Xanthosine 5'-phosphate. XTP + H2O <=> Xanthosine 5'-phosphate + Diphosphate (R02720, EC 3.6.1.66). Catalysed by XTP/dITP diphosphohydrolase: rdgB (DK51_1278).
  dIDP <=> dITP. ATP + dIDP <=> ADP + dITP (R03530, EC 2.7.4.6). Catalysed by nucleoside-diphosphate kinase: DK51_757.
  dITP => 2'-Deoxyinosine 5'-phosphate. dITP + H2O <=> 2'-Deoxyinosine 5'-phosphate + Diphosphate (R03531, EC 3.6.1.66). Catalysed by XTP/dITP diphosphohydrolase: rdgB.
  2'-Deoxyinosine 5'-phosphate => Deoxyinosine. 2'-Deoxyinosine 5'-phosphate + H2O <=> Deoxyinosine + Orthophosphate (R12958, EC 3.1.3.5, 3.1.3.89). Catalysed by 5'/3'-nucleotidase: surE; 5'-nucleotidase: DK51_784.
  IDP <=> ITP. ATP + IDP <=> ADP + ITP (R00722, EC 2.7.4.6). Catalysed by nucleoside-diphosphate kinase: DK51_757.
  dAMP <=> dADP. ATP + dAMP <=> ADP + dADP (R01547, EC 2.7.4.3). Catalysed by adenylate kinase: DK51_264, DK51_728.
  dAMP => Deoxyadenosine. dAMP + H2O <=> Deoxyadenosine + Orthophosphate (R02088, EC 3.1.3.5, 3.1.3.89). Catalysed by 5'/3'-nucleotidase: surE; 5'-nucleotidase: DK51_784.

Name of this pathway: Nucleotide metabolism - Brucella abortus BER
KEGG pathway babs01232
Class: Pathway map

[Modules complete in this genome]
  Adenine ribonucleotide biosynthesis, IMP => ADP,ATP (M00049)
  Guanine ribonucleotide biosynthesis, IMP => GDP,GTP (M00050)
  Pyrimidine ribonucleotide biosynthesis, UMP => UDP/UTP,CDP/CTP (M00052)
  Deoxyribonucleotide biosynthesis, ADP/GDP/CDP/UDP => dATP/dGTP/dCTP/dUTP (M00053)
  Pyrimidine deoxyribonucleotide biosynthesis, UDP => dTTP (M00938)
  Guanine ribonucleotide degradation, GMP => Urate (M00959)
  Adenine ribonucleotide degradation, AMP => Urate (M00958)
